XR_LR (itsamit/BovineGut): Limonene and pinene degradation
Organism: an organism or community that the file does not name
5 reactions and 3 genes.
The model file names no subsystems; reactions are grouped by the subsystem or pathway that their identifiers have in BiGG, VMH, KEGG or MetaCyc, so a group may be only a fragment of its pathway.

- trans-2-Methyl-5-isopropylhexa-2,5-dienal + H2O + NAD ⇌ trans-2-Methyl-5-isopropylhexa-2,5-dienoic acid + NADH + 2 H+ in the c0lr. trans-2-Methyl-5-isopropylhexa-2,5-dienal dehydrogenase (EC 1.2.1.-), encoded by fig|6666666.1104740.peg.1033.
- cis-2-Methyl-5-isopropylhexa-2,5-dienal + H2O + NAD ⇌ cis-2-Methyl-5-isopropylhexa-2,5-dienoic acid + NADH + 2 H+ in the c0lr. cis-2-Methyl-5-isopropylhexa-2,5-dienal dehydrogenase (EC 1.2.1.-), encoded by fig|6666666.1104740.peg.1033.
- NAD + trans-2-Methyl-5-isopropylhexa-2,5-dienal + H2O ⇌ NADH + trans-2-Methyl-5-isopropylhexa-2,5-dienoic acid + 2 H+ in the c0pr. trans-2-Methyl-5-isopropylhexa-2,5-dienal dehydrogenase (EC 1.2.1.-), encoded by fig|6666666.670881.peg.47.
- cis-2-Methyl-5-isopropylhexa-2,5-dienal + H2O + NAD ⇌ cis-2-Methyl-5-isopropylhexa-2,5-dienoic acid + NADH + 2 H+ in the c0pr. cis-2-Methyl-5-isopropylhexa-2,5-dienal dehydrogenase (EC 1.2.1.-), encoded by fig|6666666.670881.peg.47.
- 4-Isopropenyl-2-oxy-cyclohexanecarboxyl-CoA + H2O ⇌ 3-Isopropenylpimelyl-CoA + H+ in the c0pr. rxn04238 (EC 3.7.1.-), encoded by fig|6666666.670881.peg.1149.

Genes: fig|6666666.1104740.peg.1033, fig|6666666.670881.peg.47, fig|6666666.670881.peg.1149